A KEGG organism pathway
Organism: Mycobacterium sp. EPa45 (Prokaryotes > Bacteria > Actinomycetota > Mycobacterium)
Projected from a reference pathway through KEGG orthologs, so not all of it need apply to this organism.

## Reactions
(6Z,9Z,12Z,15Z,18Z,21Z)-Tetracosahexaenoyl-CoA => (2E,6Z,9Z,12Z,15Z,18Z,21Z)-Tetracosaheptaenoyl-CoA. (6Z,9Z,12Z,15Z,18Z,21Z)-Tetracosahexaenoyl-CoA + Oxygen <=> (2E,6Z,9Z,12Z,15Z,18Z,21Z)-Tetracosaheptaenoyl-CoA + Hydrogen peroxide (R07934, EC 1.3.3.6). Catalysed by acyl-CoA oxidase: AB431_19715.
(6Z,9Z,12Z,15Z,18Z)-Tetracosapentaenoyl-CoA => (2E,6Z,9Z,12Z,15Z,18Z)-Tetracosahexaenoyl-CoA. (6Z,9Z,12Z,15Z,18Z)-Tetracosapentaenoyl-CoA + Oxygen <=> (2E,6Z,9Z,12Z,15Z,18Z)-Tetracosahexaenoyl-CoA + Hydrogen peroxide (R07950, EC 1.3.3.6). Catalysed by acyl-CoA oxidase: AB431_19715.
Palmitoyl-CoA => Hexadecanoic acid. Palmitoyl-CoA + H2O <=> CoA + Hexadecanoic acid (R01274, EC 3.1.2.20). Catalysed by acyl-CoA thioesterase II: AB431_01020, AB431_18265, AB431_12545, AB431_16100, AB431_25840, AB431_12860.
Octadecanoyl-[acyl-carrier protein] => Oleoyl-[acyl-carrier protein]. Octadecanoyl-[acyl-carrier protein] + 2 Reduced ferredoxin + Oxygen + 2 H+ <=> Oleoyl-[acyl-carrier protein] + 2 Oxidized ferredoxin + 2 H2O (R03370, EC 1.14.19.2). Catalysed by acyl-[acyl-carrier protein] desaturase: AB431_25220; acyl-[acyl-carrier protein] desaturase: AB431_06350.
Links Stearoyl-CoA and Oleoyl-CoA. Stearoyl-CoA + NADPH + H+ + Oxygen <=> Oleoyl-CoA + NADP+ + 2 H2O (R12048, EC 1.14.19.-). Catalysed by NADPH-dependent stearoyl-CoA 9-desaturase: AB431_01105, AB431_08015, AB431_17275, AB431_04860, AB431_15860; stearoyl-CoA 9-desaturase NADPH oxidoreductase: AB431_17280, AB431_08010, AB431_01100.

This pathway is Biosynthesis of unsaturated fatty acids - Mycobacterium sp. EPa45.
KEGG pathway mye01040
Class: Metabolism > Lipid metabolism
